One subsystem of BL7 (wtscott31/megasphaera-mjr8396c-gem), a genome-scale metabolic model of an organism or community that the file does not name: 4 reactions and 4 genes.

reaction | equation | compartment | EC | gene rule | PMID
pyruvate:NAD+ 2-oxidoreductase (CoA-acetylating) | Pyruvate + NAD + CoA -> CO2 + NADH + Acetyl-CoA | cytosol | 1.8.1.4 | - | -
acetyl-CoA:phosphate acetyltransferase | Phosphate + Acetyl-CoA <-> CoA + Acetylphosphate | cytosol | 2.3.1.8 | APHX01000049_1_1 or APHX01000077_1_4 or APHX01000122_1_2 | -
ATP:acetate phosphotransferase | ATP + Acetate <-> ADP + Acetylphosphate | cytosol | 2.7.2.1 | APHX01000047_1_9 | -
ATP:propanoate phosphotransferase | ATP + Propionate <-> ADP + Propionyl phosphate | cytosol | 2.7.2.15, 2.7.2.1 | APHX01000047_1_9 | -

Genes: APHX01000049_1_1, APHX01000077_1_4, APHX01000122_1_2, APHX01000047_1_9

Subsystem: pyruvate fermentation to acetate II